# Taurine and hypotaurine metabolism - Escherichia coli APEC O1 (APEC)
KEGG pathway ecv00430
Organism: Escherichia coli APEC O1 (APEC) (Prokaryotes > Bacteria > Enterobacteria > Escherichia)
Derived from the reference map by orthology, which does not show that the pathway is active here.
Class: Metabolism > Metabolism of other amino acids

[Reactions]
Acetyl phosphate <=> Acetate. ATP + Acetate <=> ADP + Acetyl phosphate (R00315, EC 2.7.2.1). Catalysed by acetate kinase: ackA (APECO1_4268).
L-Cysteate => Taurine. L-Cysteate <=> Taurine + CO2 (R01682, EC 4.1.1.15). Catalysed by glutamate decarboxylase: gadB (APECO1_2931), gadA (APECO1_621).
Taurine => 5-L-Glutamyl-taurine. (5-L-Glutamyl)-peptide + Taurine <=> Peptide + 5-L-Glutamyl-taurine (R01687, EC 2.3.2.2). Catalysed by gamma-glutamyltranspeptidase / glutathione hydrolase: ggt (APECO1_3012).
Taurine => Aminoacetaldehyde + Sulfite. Taurine + 2-Oxoglutarate + Oxygen <=> Sulfite + Aminoacetaldehyde + Succinate + CO2 (R05320, EC 1.14.11.17). Catalysed by taurine dioxygenase: tauD (APECO1_1636).
3-Sulfino-L-alanine => Hypotaurine. 3-Sulfino-L-alanine <=> Hypotaurine + CO2 (R02466, EC 4.1.1.15). Catalysed by glutamate decarboxylase: gadB, gadA.

[Modules complete in this genome]
Phosphate acetyltransferase-acetate kinase pathway, acetyl-CoA => acetate (M00579)
